Valine, leucine and isoleucine biosynthesis - Klebsiella pneumoniae KCTC 2242
KEGG pathway kpo00290
Organism: Klebsiella pneumoniae KCTC 2242 (Prokaryotes > Bacteria > Enterobacteria > Klebsiella)
Projected from a reference pathway through KEGG orthologs, so not all of it need apply to this organism.
Only part of this genome's gene assignments is listed here.
Class: Metabolism > Amino acid metabolism

[Valine/isoleucine biosynthesis, pyruvate => valine / 2-oxobutanoate => isoleucine (module M00019, complete in this genome)]
1) Pyruvate => (S)-2-Acetolactate. (S)-2-Acetolactate + CO2 <=> 2 Pyruvate (R00226, EC 2.2.1.6). Catalysed by acetolactate synthase I/II/III large subunit: KPN2242_02845, KPN2242_13260, KPN2242_18385, KPN2242_23455, KPN2242_24350; acetolactate synthase I/III small subunit: ilvH (KPN2242_02850), KPN2242_23450; acetolactate synthase II small subunit: ilvM (KPN2242_24355).
2) (S)-2-Acetolactate <=> 3-Hydroxy-3-methyl-2-oxobutanoic acid (R05071, EC 1.1.1.86). Catalysed by ketol-acid reductoisomerase: KPN2242_24380.
3) 3-Hydroxy-3-methyl-2-oxobutanoic acid <=> (R)-2,3-Dihydroxy-3-methylbutanoate. (R)-2,3-Dihydroxy-3-methylbutanoate + NADP+ <=> 3-Hydroxy-3-methyl-2-oxobutanoic acid + NADPH + H+ (R04440, EC 1.1.1.86). Catalysed by ketol-acid reductoisomerase: KPN2242_24380.
* Alternative to steps 2-3: (S)-2-Acetolactate => (R)-2,3-Dihydroxy-3-methylbutanoate. (R)-2,3-Dihydroxy-3-methylbutanoate + NADP+ <=> (S)-2-Acetolactate + NADPH + H+ (R04439, EC 1.1.1.86). Catalysed by ketol-acid reductoisomerase: KPN2242_24380.
4) (R)-2,3-Dihydroxy-3-methylbutanoate => 3-Methyl-2-oxobutanoic acid. (R)-2,3-Dihydroxy-3-methylbutanoate <=> 3-Methyl-2-oxobutanoic acid + H2O (R04441, EC 4.2.1.9). Catalysed by dihydroxy-acid dehydratase: KPN2242_24365.
5) 3-Methyl-2-oxobutanoic acid => L-Valine. L-Valine + 2-Oxoglutarate <=> 3-Methyl-2-oxobutanoic acid + L-Glutamate (R01214, EC 2.6.1.42). Catalysed by branched-chain amino acid aminotransferase: KPN2242_24360.
6) New starting compound: 2-Oxobutanoate => (S)-2-Aceto-2-hydroxybutanoate. Pyruvate + 2-Oxobutanoate <=> (S)-2-Aceto-2-hydroxybutanoate + CO2 (R08648, EC 2.2.1.6). Catalysed by acetolactate synthase I/II/III large subunit: KPN2242_02845, KPN2242_13260, KPN2242_18385, KPN2242_23455, KPN2242_24350; acetolactate synthase I/III small subunit: ilvH, KPN2242_23450; acetolactate synthase II small subunit: ilvM.
7) (S)-2-Aceto-2-hydroxybutanoate <=> (R)-3-Hydroxy-3-methyl-2-oxopentanoate (R05069, EC 1.1.1.86). Catalysed by ketol-acid reductoisomerase: KPN2242_24380.
8) (R)-3-Hydroxy-3-methyl-2-oxopentanoate <=> (R)-2,3-Dihydroxy-3-methylpentanoate. (R)-2,3-Dihydroxy-3-methylpentanoate + NADP+ <=> (R)-3-Hydroxy-3-methyl-2-oxopentanoate + NADPH + H+ (R05068, EC 1.1.1.86). Catalysed by ketol-acid reductoisomerase: KPN2242_24380.
9) (R)-2,3-Dihydroxy-3-methylpentanoate => (S)-3-Methyl-2-oxopentanoic acid. (R)-2,3-Dihydroxy-3-methylpentanoate <=> (S)-3-Methyl-2-oxopentanoic acid + H2O (R05070, EC 4.2.1.9). Catalysed by dihydroxy-acid dehydratase: KPN2242_24365.
10) (S)-3-Methyl-2-oxopentanoic acid => L-Isoleucine. L-Isoleucine + 2-Oxoglutarate <=> (S)-3-Methyl-2-oxopentanoic acid + L-Glutamate (R02199, EC 2.6.1.42). Catalysed by branched-chain amino acid aminotransferase: KPN2242_24360.

[Leucine biosynthesis, 2-oxoisovalerate => 2-oxoisocaproate (module M00432, complete in this genome)]
1) 3-Methyl-2-oxobutanoic acid + Acetyl-CoA => alpha-Isopropylmalate. alpha-Isopropylmalate + CoA <=> Acetyl-CoA + 3-Methyl-2-oxobutanoic acid + H2O (R01213, EC 2.3.3.13). Catalysed by 2-isopropylmalate synthase: KPN2242_02835, KPN2242_18060.
2) alpha-Isopropylmalate <=> (2R,3S)-3-Isopropylmalate. alpha-Isopropylmalate <=> 2-Isopropylmaleate + H2O (R03968, EC 4.2.1.33). Catalysed by 3-isopropylmalate/(R)-2-methylmalate dehydratase large subunit: KPN2242_02825; 3-isopropylmalate/(R)-2-methylmalate dehydratase small subunit: leuD (KPN2242_02820). Then: (2R,3S)-3-Isopropylmalate <=> 2-Isopropylmaleate + H2O (R04001, EC 4.2.1.33). Catalysed by 3-isopropylmalate/(R)-2-methylmalate dehydratase large subunit: KPN2242_02825; 3-isopropylmalate/(R)-2-methylmalate dehydratase small subunit: leuD.
3) (2R,3S)-3-Isopropylmalate => 4-Methyl-2-oxopentanoate. (2R,3S)-3-Isopropylmalate + NAD+ <=> (2S)-2-Isopropyl-3-oxosuccinate + NADH + H+ (R04426, EC 1.1.1.85). Catalysed by 3-isopropylmalate dehydrogenase: KPN2242_02830. Then: 4-Methyl-2-oxopentanoate + CO2 <=> (2S)-2-Isopropyl-3-oxosuccinate (R01652). Non-enzymatic.

[Isoleucine biosynthesis, pyruvate => 2-oxobutanoate (module M00535, partly present)]
1) Pyruvate => (R)-2-Methylmalate. Reaction R07399.
2) (R)-2-Methylmalate => 2-Methylmaleate. (R)-2-Methylmalate <=> 2-Methylmaleate + H2O (R03896, EC 4.2.1.35). Catalysed by 3-isopropylmalate/(R)-2-methylmalate dehydratase large subunit: KPN2242_02825; 3-isopropylmalate/(R)-2-methylmalate dehydratase small subunit: leuD.
3) 2-Methylmaleate => D-erythro-3-Methylmalate. 2-Methylmaleate + H2O <=> D-erythro-3-Methylmalate (R03898, EC 4.2.1.35). Catalysed by 3-isopropylmalate/(R)-2-methylmalate dehydratase large subunit: KPN2242_02825; 3-isopropylmalate/(R)-2-methylmalate dehydratase small subunit: leuD.
4) D-erythro-3-Methylmalate => 2-Oxobutanoate. 2-Oxobutanoate + CO2 + NADH + H+ <=> D-erythro-3-Methylmalate + NAD+ (R00994, EC 1.1.1.85). Catalysed by 3-isopropylmalate dehydrogenase: KPN2242_02830.

[Further reactions]
* L-Threonine => 2-Oxobutanoate. L-Threonine <=> 2-Oxobutanoate + Ammonia (R00996, EC 4.3.1.19). Catalysed by threonine dehydratase: KPN2242_14420, KPN2242_24370.
* 3-Methyl-2-oxobutanoic acid <=> L-Valine. L-Valine + Pyruvate <=> 3-Methyl-2-oxobutanoic acid + L-Alanine (R01215, EC 2.6.1.66). Catalysed by valine--pyruvate aminotransferase: avtA (KPN2242_22740); alanine-synthesizing transaminase: KPN2242_16500.
* L-Leucine <=> 4-Methyl-2-oxopentanoate. L-Leucine + 2-Oxoglutarate <=> 4-Methyl-2-oxopentanoate + L-Glutamate (R01090, EC 2.6.1.42). Catalysed by branched-chain amino acid aminotransferase: KPN2242_24360.

[Modules complete in this genome]
* Valine/isoleucine biosynthesis, pyruvate => valine / 2-oxobutanoate => isoleucine (M00019)
* Isoleucine biosynthesis, threonine => 2-oxobutanoate => isoleucine (M00570)
* Leucine biosynthesis, 2-oxoisovalerate => 2-oxoisocaproate (M00432)
